One subsystem of Clostridium_butyricum_E4_str__BoNT_E_BL5262_SEED_model (marcelo-nd/bacarena_DF), a genome-scale metabolic model of Clostridium butyricum: 29 reactions and 31 genes.
The model file names no subsystems; reactions are grouped by the subsystem or pathway that their identifiers have in BiGG, VMH, KEGG or MetaCyc, so a group may be only a fragment of its pathway.

1. Creatinine iminohydrolase, EC 3.5.4.1, 3.5.4.21
   H2O + H+ + Creatinine <-> NH3 + N-Methylhydantoin  (cytosol_0)
   Genes: fig|632245.3.peg.3033

2. 1-Pyrroline-4-hydroxy-2-carboxylate aminohydrolase (decyclizing), EC 3.5.4.22
   NH3 + 2,5-Dioxopentanoate -> H2O + H+ + 1-Pyrroline-4-hydroxy-2-carboxylate  (cytosol_0)
   Genes: fig|632245.3.peg.3035

3. gamma-glutamyl-gamma aminobutyric acid dehydrogenase, EC 1.2.1.-
   H2O + NADP + gamma-glutamyl-gamma-butyraldehyde -> NADPH + 2 H+ + gamma-Glutamyl-GABA  (cytosol_0)
   Genes: fig|632245.3.peg.2155

4. L-Arginine iminohydrolase, EC 3.5.3.6
   H2O + L-Arginine -> NH3 + Citrulline  (cytosol_0)
   Genes: fig|632245.3.peg.2931 or fig|632245.3.peg.2931

5. N2-Acetyl-L-ornithine:2-oxoglutarate aminotransferase, EC 2.6.1.11
   2-Oxoglutarate + N-Acetylornithine <-> L-Glutamate + 2-Acetamido-5-oxopentanoate  (cytosol_0)
   Genes: fig|632245.3.peg.2925 or fig|632245.3.peg.3904

6. ATP:L-glutamate 5-phosphotransferase, EC 2.7.2.11
   ATP + L-Glutamate <-> ADP + L-Glutamyl 5-phosphate  (cytosol_0)
   Genes: fig|632245.3.peg.3999

7. L glutamate 5 semialdehyde NADP 5 oxidoreductase phosphorylating, EC 1.2.1.41
   NADPH + H+ + L-Glutamyl 5-phosphate -> NADP + Phosphate + L-Glutamate5-semialdehyde  (cytosol_0)
   Genes: fig|632245.3.peg.4000

8. L-glutamate 5-semialdehyde dehydratase (spontaneous)
   L-Glutamate5-semialdehyde -> H2O + H+ + 1-Pyrroline-5-carboxylate  (cytosol_0)
   Genes: unknown gene

9. L-Proline:NADP+ 5-oxidoreductase, EC 1.5.1.2
   NADP + L-Proline <-> NADPH + 2 H+ + 1-Pyrroline-5-carboxylate  (cytosol_0)
   Genes: fig|632245.3.peg.4132

10. L-Proline:NAD+ 5-oxidoreductase, EC 1.5.1.2
   NAD + L-Proline <-> NADH + 2 H+ + 1-Pyrroline-5-carboxylate  (cytosol_0)
   Genes: fig|632245.3.peg.4132

11. Acetyl-CoA:L-glutamate N-acetyltransferase, EC 2.3.1.1
   Acetyl-CoA + L-Glutamate -> CoA + H+ + N-Acetyl-L-glutamate  (cytosol_0)
   Genes: fig|632245.3.peg.3906

12. N2-Acetyl-L-ornithine:L-glutamate N-acetyltransferase, EC 2.3.1.35
   L-Glutamate + N-Acetylornithine <-> Ornithine + N-Acetyl-L-glutamate  (cytosol_0)
   Genes: fig|632245.3.peg.3906

13. L ornithine carboxy lyase putrescine forming, EC 4.1.1.17
   Ornithine + H+ -> CO2 + Putrescine  (cytosol_0)
   Genes: fig|632245.3.peg.763

14. putrescine:2-oxoglutarate aminotransferase, EC 2.6.1.29, 2.6.1.82
   2-Oxoglutarate + Putrescine <-> L-Glutamate + 4-Aminobutanal  (cytosol_0)
   Genes: fig|632245.3.peg.3008

15. 4-Aminobutyraldehyde:NAD+ oxidoreductase, EC 1.2.1.3
   H2O + NADP + 4-Aminobutanal -> NADPH + 2 H+ + GABA  (cytosol_0)
   Genes: fig|632245.3.peg.2013

16. 4-Guanidinobutanoate amidinohydrolase, EC 3.5.3.7
   H2O + 4-Guanidinobutanoate <-> Urea + GABA  (cytosol_0)
   Genes: fig|632245.3.peg.2788

17. L Arginine 4 aminobutanoate amidinotransferase, EC 2.1.4.1
   L-Arginine + GABA <-> Ornithine + 4-Guanidinobutanoate  (cytosol_0)
   Genes: fig|632245.3.peg.1672 or fig|632245.3.peg.1661 or fig|632245.3.peg.259 or fig|632245.3.peg.488 or fig|632245.3.peg.373

18. N2-Acetyl-L-ornithine amidohydrolase, EC 3.5.1.14, 3.5.1.16
   H2O + N-Acetylornithine <-> Acetate + Ornithine  (cytosol_0)
   Genes: fig|632245.3.peg.110

19. Carbamoyl-phosphate:L-ornithine carbamoyltransferase, EC 2.1.3.3
   Ornithine + Carbamoylphosphate -> Phosphate + H+ + Citrulline  (cytosol_0)
   Genes: fig|632245.3.peg.2844 or fig|632245.3.peg.3903

20. 4-aminobutanal:NAD+ 1-oxidoreductase, EC 1.2.1.-, 1.2.1.19, 1.2.1.3
   H2O + NAD + 4-Aminobutanal -> NADH + 2 H+ + GABA  (cytosol_0)
   Genes: fig|632245.3.peg.2013 or fig|632245.3.peg.2155

21. ATP:N-acetyl-L-glutamate 5-phosphotransferase, EC 2.7.2.8
   ATP + N-Acetyl-L-glutamate <-> ADP + n-acetylglutamyl-phosphate  (cytosol_0)
   Genes: fig|632245.3.peg.3905 or fig|632245.3.peg.3905

22. N acetyl L glutamate 5 semialdehyde NADP 5 oxidoreductase phosphrylating, EC 1.2.1.38
   NADPH + H+ + n-acetylglutamyl-phosphate -> NADP + Phosphate + 2-Acetamido-5-oxopentanoate  (cytosol_0)
   Genes: fig|632245.3.peg.3908

23. 4-Guanidinobutanamide amidohydrolase, EC 3.5.1.4
   H2O + 4-Guanidinobutanamide -> NH3 + 4-Guanidinobutanoate  (cytosol_0)
   Genes: fig|632245.3.peg.737

24. L arginine carboxy lyase agmatine forming, EC 4.1.1.19
   L-Arginine + H+ -> CO2 + Agmatine  (cytosol_0)
   Genes: fig|632245.3.peg.3665

25. Agmatine amidinohydrolase, EC 3.5.3.11
   H2O + Agmatine -> Urea + Putrescine  (cytosol_0)
   Genes: fig|632245.3.peg.3661

26. carbamoyl-phosphate:N2-acetyl-L-ornithine carbamoyltransferase, EC 2.1.3.9
   Carbamoylphosphate + N-Acetylornithine -> Phosphate + H+ + N-Acetyl-L-citrulline  (cytosol_0)
   Genes: fig|632245.3.peg.258 or fig|632245.3.peg.374

27. rxn05126, EC 1.2.1.-
   H2O + NAD + gamma-glutamyl-gamma-butyraldehyde -> NADH + 2 H+ + gamma-Glutamyl-GABA  (cytosol_0)
   Genes: fig|632245.3.peg.2155

28. N2-succinyl-L-arginine iminohydrolase (decarboxylating), EC 2.6.1.69, 3.5.3.23
   2 H2O + 2 H+ + N2-Succinyl-L-arginine -> CO2 + 2 NH3 + N2-Succinyl-L-ornithine  (cytosol_0)
   Genes: fig|632245.3.peg.2931

29. Urea-1-carboxylate amidohydrolase, EC 3.5.1.54
   H2O + 3 H+ + Allophanate -> 2 CO2 + 2 NH3  (cytosol_0)
   Genes: fig|632245.3.peg.1620 and fig|632245.3.peg.1621

Genes: fig|632245.3.peg.3999, fig|632245.3.peg.3906, fig|632245.3.peg.3033, fig|632245.3.peg.763, fig|632245.3.peg.3035, fig|632245.3.peg.2155, fig|632245.3.peg.2931, fig|632245.3.peg.2925, fig|632245.3.peg.3904, fig|632245.3.peg.737, fig|632245.3.peg.3008, fig|632245.3.peg.3665, fig|632245.3.peg.2788, fig|632245.3.peg.3905, fig|632245.3.peg.4132, fig|632245.3.peg.258, fig|632245.3.peg.374, fig|632245.3.peg.110, fig|632245.3.peg.3661, fig|632245.3.peg.1672, fig|632245.3.peg.1661, fig|632245.3.peg.259, fig|632245.3.peg.488, fig|632245.3.peg.373, fig|632245.3.peg.2013, fig|632245.3.peg.4000, fig|632245.3.peg.3908, fig|632245.3.peg.1620, fig|632245.3.peg.1621, fig|632245.3.peg.2844, fig|632245.3.peg.3903

Subsystem: Arginine and proline metabolism